Carbapenem biosynthesis - Streptococcus pyogenes MGAS9429 (serotype M12)
KEGG pathway spk00332
Organism: Streptococcus pyogenes MGAS9429 (serotype M12) (Prokaryotes > Bacteria > Bacilli > Streptococcus)
Genes are placed on KEGG's reference pathway by orthology. The organism may not use every step.
Class: Metabolism > Biosynthesis of other secondary metabolites

[Reactions]
- L-Glutamate => L-Glutamyl 5-phosphate. ATP + L-Glutamate <=> ADP + L-Glutamyl 5-phosphate (R00239, EC 2.7.2.11). Catalysed by glutamate 5-kinase: MGAS9429_Spy1369.
- L-Glutamyl 5-phosphate => L-Glutamate 5-semialdehyde. L-Glutamate 5-semialdehyde + Orthophosphate + NADP+ <=> L-Glutamyl 5-phosphate + NADPH + H+ (R03313, EC 1.2.1.41). Catalysed by glutamate-5-semialdehyde dehydrogenase: proA (MGAS9429_Spy1368).
